De Novo Triacylglycerol Biosynthesis TG(i-20:0/i-22:0/18:0) (SMP0040657, PW041561)

Organism: Homo sapiens
Category: Metabolic

Summary:
A triglyceride (TG, triacylglycerol, TAG, or triacylglyceride) is an ester derived from glycerol and three fatty acids. Triglycerides are the main constituents of body fat in humans and other animals, as well as vegetable fat. They are also present in the blood to enable the bidirectional transference of adipose fat and blood glucose from the liver, and are a major component of human skin oils. (Wikipedia) De novo biosynthesis of triglycerides is also known as the phosphatidic acid pathway, and it is mainly associated with the liver and adipose tissue. All membrane-localized enzymes are coloured dark green in the image. First, dihydroxyacetone phosphate (or glycerone phosphate) from glycolysis is used by the cytosolic enzyme glycerol-3-phosphate dehydrogenase [NAD(+)] to synthesize sn-glycerol 3-phosphate. Second, the mitochondrial outer membrane enzyme glycerol-3-phosphate acyltransferase esterifies an acyl-group to the sn-1 position of sn-glycerol 3-phosphate to form 1-acyl-sn-glycerol 3-phosphate (lysophosphatidic acid or LPA). The next three steps are localized to the endoplasmic reticulum membrane. The enzyme 1-acyl-sn-glycerol-3-phosphate acyltransferase converts LPA into phosphatidic acid (1,2-diacyl-sn-glycerol 3-phosphate) by esterifying an acyl-group to the sn-2 position of the glycerol backbone. Next, magnesium-dependent phosphatidate phosphatase catalyzes the conversion of phosphatidic acid into diacylglycerol. Last, the enzyme diacylglycerol O-acyltransferase synthesizes triacylglycerol from diacylglycerol and a fatty acyl-CoA.

Steps:
1. NADH + Dihydroxyacetone phosphate + Hydrogen Ion => NAD + Glycerol 3-phosphate; enzyme: Glycerol-3-phosphate dehydrogenase [NAD(+)], cytoplasmic (GPD1)
2. Isoeicosanoyl-CoA + Glycerol 3-phosphate => Coenzyme A + LPA(i-20:0/0:0); enzyme: Glycerol-3-phosphate acyltransferase 1, mitochondrial (GPAM)
3. LPA(i-20:0/0:0) + Isodocosanoyl-CoA => Coenzyme A + PA(i-20:0/i-22:0); enzyme: 1-acyl-sn-glycerol-3-phosphate acyltransferase alpha (AGPAT1)
4. Water + PA(i-20:0/i-22:0) => DG(i-20:0/i-22:0/0:0) + Phosphate; enzyme: Phosphatidate phosphatase LPIN1 (LPIN1)
5. Stearoyl-CoA + DG(i-20:0/i-22:0/0:0) => Coenzyme A + TG(i-20:0/i-22:0/18:0); enzyme: Diacylglycerol O-acyltransferase 1 (DGAT1)

Linked pathways:
Glycolysis via Dihydroxyacetone phosphate

Proteins:
Glycerol-3-phosphate acyltransferase 1, mitochondrial (GPAM, Q9HCL2); Glycerol-3-phosphate dehydrogenase [NAD(+)], cytoplasmic (GPD1, P21695); 1-acyl-sn-glycerol-3-phosphate acyltransferase alpha (AGPAT1, Q99943); Diacylglycerol O-acyltransferase 1 (DGAT1, O75907); Phosphatidate phosphatase LPIN1 (LPIN1, Q14693)

Metabolites:
Coenzyme A; DG(i-20:0/i-22:0/0:0); Dihydroxyacetone phosphate; Glycerol 3-phosphate; Hydrogen Ion; Isodocosanoyl-CoA; Isoeicosanoyl-CoA; LPA(i-20:0/0:0); NAD; NADH; PA(i-20:0/i-22:0); Phosphate; Stearoyl-CoA; TG(i-20:0/i-22:0/18:0); Water

References:
PMID 18238778, PMID 21873652, PMID 16214399, PMID 8944226, PMID 24549054, PMID 7772607, PMID 14702039, PMID 17974005